One subsystem of Diaphorobacter-nitroreducens (paromita98/RECONSTRUCTION-OF-GENOME-SCALE-METABOLIC-MODEL), a genome-scale metabolic model of Diaphorobacter nitroreducens: 3 reactions and 2 genes.

reaction | equation | compartment | EC | gene rule | PMID
Acetate:CoA ligase (AMP-forming) | ATP + CoA + Acetate -> PPi + H+ + AMP + Acetyl-CoA | cytosol | 6.2.1.1 | NZ_CP016278_1_1104183_1102306 or NZ_CP016278_1_2157925_2155946 | -
ATP:acetate adenylyltransferase | ATP + Acetate -> PPi + Acetyl adenylate | cytosol | 6.2.1.1 | NZ_CP016278_1_1104183_1102306 or NZ_CP016278_1_2157925_2155946 | -
acetyl adenylate:CoA acetyltransferase | CoA + Acetyl adenylate -> H+ + AMP + Acetyl-CoA | cytosol | 6.2.1.1 | NZ_CP016278_1_1104183_1102306 or NZ_CP016278_1_2157925_2155946 | -

Subsystem: PWY-8328